Cardiolipin Biosynthesis CL(18:4(6Z,9Z,12Z,15Z)/16:0/18:2(9Z,12Z)/18:2(9Z,12Z)) (SMP0659654)

Organism: Rattus norvegicus
Category: Metabolite Pathway / Metabolic
Propagated by homology from SMP0219121

Summary
Cardiolipin (CL) is an important component of the inner mitochondrial membrane where it constitutes about 20% of the total lipid composition. It is essential for the optimal function of numerous enzymes that are involved in mitochondrial energy metabolism (Wikipedia). Cardiolipin biosynthesis occurs mainly in the mitochondria, but there also exists an alternative synthesis route for CDP-diacylglycerol that takes place in the endoplasmic reticulum. This second route may supplement this pathway. All membrane-localized enzymes are coloured dark green in the image. First, dihydroxyacetone phosphate (or glycerone phosphate) from glycolysis is used by the cytosolic enzyme glycerol-3-phosphate dehydrogenase [NAD(+)] to synthesize sn-glycerol 3-phosphate. Second, the mitochondrial outer membrane enzyme glycerol-3-phosphate acyltransferase esterifies an acyl-group to the sn-1 position of sn-glycerol 3-phosphate to form 1-acyl-sn-glycerol 3-phosphate (lysophosphatidic acid or LPA). Third, the enzyme 1-acyl-sn-glycerol-3-phosphate acyltransferase converts LPA into phosphatidic acid (PA or 1,2-diacyl-sn-glycerol 3-phosphate) by esterifying an acyl-group to the sn-2 position of the glycerol backbone. PA is then transferred to the inner mitochondrial membrane to continue cardiolipin synthesis. Fourth, magnesium-dependent phosphatidate cytidylyltransferase catalyzes the conversion of PA into CDP-diacylglycerol. Fifth, CDP-diacylglycerol--glycerol-3-phosphate 3-phosphatidyltransferase synthesizes phosphatidylglycerophosphate (PGP). Sixth, phosphatidylglycerophosphatase and protein-tyrosine phosphatase dephosphorylates PGP to form phosphatidylglycerol (PG). Last, cardiolipin synthase catalyzes the synthesis of cardiolipin by transferring a phosphatidyl group from a second CDP-diacylglycerol to PG. It requires a divalent metal cation cofactor.

References
PMID 15057822, PMID 22673903, PMID 15489334, PMID 15632090